SRR9222407.asm1 (Gibbons-Lab/2021_microbiome_course_data): Reactions with no subsystem
Organism: an organism or community that the file does not name
47 reactions and 34 genes.

1. Aryl alcohol dehydrogenase
   NADH + Phenylacetaldehyde <=> NAD+ + Phenylethyl alcohol  (cytosol)
   Genes: k141_2067_11

2. Phosphoadenylyl selenate reductase  thioredoxin
   3'-Phosphoadenylylselenate + Reduced thioredoxin => 2 H+ + Adenosine 3',5'-bisphosphate + Selenite + Oxidized thioredoxin  (cytosol)
   Genes: k141_3179_1

3. Phosphomethylpyrimidine synthase
   5-amino-1-(5-phospho-D-ribosyl)imidazole + S-Adenosyl-L-methionine => 4-Amino-2-methyl-5-phosphomethylpyrimidine + Carbon monoxide + 5'-Deoxyadenosine + Formate + H+ + L-Methionine  (cytosol)
   Genes: k141_942_29

4. 4-amino-5-hydroxymethyl-2-methylpyrimidine 5-phosphotransferase (ATP)
   4-Amino-2-methyl-5-phosphomethylpyrimidine + ATP => 2-Methyl-4-amino-5-hydroxymethylpyrimidine diphosphate + ADP + H+  (cytosol)

5. Biomass reaction
   0.000223 10-Formyltetrahydrofolate + 0.513689 L-Alanine + 0.000223 S-Adenosyl-L-methionine + 0.295792 L-Arginine + 0.241055 L-Asparagine + 0.241055 L-Aspartate + 54.1248 ATP + 0.005205 Calcium + 0.005205 Chloride + 0.000576 CoA + 0.0001 Co2+ + 0.133508 CTP + 0.000709 Copper + 0.09158 L-Cysteine + 0.026166 DATP + 0.027017 DCTP + 0.027017 DGTP + 0.026166 DTTP + 0.000223 FAD + 0.006715 Fe2+ + 0.007808 Iron (Fe3+) + 0.26316 L-Glutamine + 0.26316 L-Glutamate + 0.612638 Glycine + 0.215096 GTP + 48.6015 H2O + 0.094738 L-Histidine + 0.290529 L-Isoleucine + 0.195193 Potassium + 0.450531 L-Leucine + 0.343161 L-Lysine + 0.153686 L-Methionine + 0.008675 Magnesium + 0.000223 5,10-Methylenetetrahydrofolate + 0.000691 Manganese + 0.0001 Menaquinol 8 + 0.001831 NAD+ + 0.000447 NADP+ + 0.185265 L-Phenylalanine + 0.221055 L-Proline + 0.000223 Pyridoxal 5'-phosphate + 0.000223 Riboflavin C17H20N4O6 + 0.215792 L-Serine + 0.004338 Sulfate + 0.000223 5,6,7,8-Tetrahydrofolate + 0.000223 Thiamine diphosphate + 0.253687 L-Threonine + 0.056843 L-Tryptophan + 0.137896 L-Tyrosine + 0.1 Undecaprenyl-diphospho-N-acetylmuramoyl-(N-acetylglucosamine)-L-ala-D-glu-meso-2,6-diaminopimeloyl-D-ala-D-ala + 0.144104 UTP + 0.423162 L-Valine + 0.000341 Zinc => 53.95 ADP + 53.95 H+ + 53.9457 Phosphate + 0.773903 Diphosphate  (cytosol)

6. Anthranilate synthase (NH3)
   Chorismate + Ammonia => Anthranilate + H2O + Pyruvate  (cytosol)
   Genes: k141_1104_10 and k141_678_5

7. Pyruvate acetaldehydetransferase (decarboxylating)
   2 H+ + Pyruvate + Thiamine diphosphate => 2-(alpha-Hydroxyethyl)thiamine diphosphate + CO2  (cytosol)
   Genes: k141_1949_4

8. 2-aceto-2-hydroxybutanoate synthase
   2-(alpha-Hydroxyethyl)thiamine diphosphate + 2-Oxobutanoate => (S)-2-Aceto-2-hydroxybutanoate + H+ + Thiamine diphosphate  (cytosol)
   Genes: k141_1949_4

9. PDC
   2-(alpha-Hydroxyethyl)thiamine diphosphate <=> Acetaldehyde + Thiamine diphosphate  (cytosol)

10. Acetolactate synthase
   2-(alpha-Hydroxyethyl)thiamine diphosphate + Pyruvate => (S)-2-Acetolactate + H+ + Thiamine diphosphate  (cytosol)
   Genes: k141_1949_4

11. L-alanine dehydrogenase
   2 H+ + NADH + Ammonia + Pyruvate => L-Alanine + H2O + NAD+  (cytosol)
   Genes: k141_1166_20

12. L-aspartate oxidase (deaminating; oxaloacetate)
   L-Aspartate + H2O + O2 => Hydrogen peroxide + H+ + Ammonia + Oxaloacetate  (cytosol)
   Genes: k141_536_16

13. Catalase  periplasm
   2 Hydrogen peroxide => 2 H2O + O2  (periplasm)
   Genes: k141_1264_26

14. FGFT
   N2-Formyl-N1-(5-phospho-D-ribosyl)glycinamide + 2 H+ + 5,6,7,8-Tetrahydrofolate => N1-(5-Phospho-D-ribosyl)glycinamide + H2O + 5,10-Methenyltetrahydrofolate  (cytosol)
   Genes: k141_1283_2 or k141_52_39

15. Flavodoxin reductase (NADPH), EC 1.19.1.1
   Flavodoxin (oxidized) - obsolete + H+ + NADPH => Flavodoxin (reduced) - obsolete + NADP+  (cytosol)
   Genes: k141_2272_25 or k141_266_1 or k141_2772_6

16. Fumarate reductase NADH
   Fumarate + H+ + NADH => NAD+ + Succinate  (cytosol)
   Genes: k141_49_9

17. Aldose 1 epimerase
   D-Galactose <=> Alpha D galactose  (cytosol)
   Genes: k141_501_3

18. Galactokinase
   Alpha D galactose + ATP => ADP + Alpha-D-Galactose 1-phosphate + H+  (cytosol)
   Genes: k141_2348_3

19. Glutamine synthetase
   ATP + L-Glutamate + Ammonia => ADP + L-Glutamine + Phosphate  (cytosol)
   Genes: k141_1680_4 or k141_2630_11

20. Glutamyl tRNA synthetase
   ATP + L-Glutamate + TRNA (Glu) => AMP + L-Glutamyl-tRNA(Glu) + Diphosphate  (cytosol)
   Genes: k141_1336_3

21. Glycine oxidoreductase (NADH)
   Glyoxylate + 2 H+ + NADH + Ammonia => Glycine + H2O + NAD+  (cytosol)
   Genes: k141_1166_20

22. Histidinol dehydrogenase
   L-Histidinol + NAD+ => 2 H+ + L-Histidinal + NADH  (cytosol)
   Genes: k141_40_70

23. Histidinal dehydrogenase
   H2O + L-Histidinal + NAD+ => H+ + L-Histidine + NADH  (cytosol)
   Genes: k141_40_70

24. Hydroxymethylbilane synthase
   H2O + 4 Porphobilinogen => 4 H+ + Hydroxymethylbilane + 4 Ammonia  (cytosol)

25. 2C-methyl-D-erythritol 2,4 cyclodiphosphate dehydratase (FRDX)
   2-C-methyl-D-erythritol 2,4-cyclodiphosphate + 2 Reduced ferredoxin + H+ => 2 Oxidized ferredoxin + 1-hydroxy-2-methyl-2-(E)-butenyl 4-diphosphate + H2O  (cytosol)
   Genes: k141_2219_6

26. NADH peroxidase, EC 1.11.1.1
   Hydrogen peroxide + H+ + NADH => 2 H2O + NAD+  (cytosol)
   Genes: k141_2096_6 or (k141_1110_1 and k141_180_2)

27. NADH oxidase, EC 1.6.3.1, 1.6.3.3
   H+ + NADH + O2 => Hydrogen peroxide + NAD+  (cytosol)
   Genes: k141_2096_6

28. Naphthoate synthase a
   H+ + O-Succinylbenzoyl-CoA => 1,4-Dihydroxy-2-naphthoyl-CoA + H2O  (cytosol)
   Genes: k141_1780_19

29. Naphthoate synthase b
   1,4-Dihydroxy-2-naphthoyl-CoA + H2O => CoA + 1,4-Dihydroxy-2-naphthoate + H+  (cytosol)

30. Pyrodoxine-5-phosphate synthase a
   NAD+ + O-Phospho-4-hydroxy-L-threonine => 2-Amino-3-oxo-4-phosphonooxybutyrate + H+ + NADH  (cytosol)
   Genes: k141_2264_3

31. Pyrodoxine-5-phosphate synthase b
   2-Amino-3-oxo-4-phosphonooxybutyrate + H+ => 3-Amino-2-oxopropyl phosphate + CO2  (cytosol)

32. Pyrodoxine-5-phosphate synthase c
   3-Amino-2-oxopropyl phosphate + 1-deoxy-D-xylulose 5-phosphate <=> 2 H2O + H+ + Pyridoxine 5'-phosphate + Phosphate  (cytosol)
   Genes: k141_2036_5

33. Prenyl transferase
   Farnesyl diphosphate + 4 Isopentenyl diphosphate => All-trans-Heptaprenyl diphosphate + 4 Diphosphate  (cytosol)
   Genes: k141_67_5

34. L-threonine deaminase
   L-Threonine => 2-Oxobutanoate + H+ + Ammonia  (cytosol)
   Genes: k141_1812_77

35. Tryptophan synthase
   C'-(3-Indolyl)-glycerol 3-phosphate => Glyceraldehyde 3-phosphate + Indole  (cytosol)
   Genes: k141_1104_14 and k141_1104_8

36. Tryptophan synthase
   Indole + L-Serine <=> H2O + L-Tryptophan  (cytosol)
   Genes: k141_1104_14 and k141_1104_8

37. Aromatic amino acid aminotransferase phenylalanine
   Indolepyruvate + L-Phenylalanine <=> Phenylpyruvate + L-Tryptophan  (cytosol)
   Genes: k141_119_1

38. Aromatic amino acid aminotransferase phenylalanine
   4-Methyl-2-oxopentanoate + L-Phenylalanine <=> L-Leucine + Phenylpyruvate  (cytosol)
   Genes: k141_119_1

39. Aromatic amino acid aminotransferase tryptophan
   4-Methyl-2-oxopentanoate + L-Tryptophan <=> Indolepyruvate + L-Leucine  (cytosol)
   Genes: k141_119_1

40. Aromatic amino acid aminotransferase tryptophan
   (S)-3-Methyl-2-oxopentanoate + L-Tryptophan <=> L-Isoleucine + Indolepyruvate  (cytosol)
   Genes: k141_119_1

41. Aromatic amino acid aminotransferase phenylalanine
   (S)-3-Methyl-2-oxopentanoate + L-Phenylalanine <=> L-Isoleucine + Phenylpyruvate  (cytosol)
   Genes: k141_119_1

42. Aromatic amino acid aminotransferase tyrosine
   (S)-3-Methyl-2-oxopentanoate + L-Tyrosine <=> 3-(4-Hydroxyphenyl)pyruvate + L-Isoleucine  (cytosol)
   Genes: k141_119_1

43. Aromatic amino acid aminotransferase tyrosine
   4-Methyl-2-oxopentanoate + L-Tyrosine <=> 3-(4-Hydroxyphenyl)pyruvate + L-Leucine  (cytosol)
   Genes: k141_119_1

44. Aromatic amino acid aminotransferase tyrosine
   Phenylpyruvate + L-Tyrosine <=> 3-(4-Hydroxyphenyl)pyruvate + L-Phenylalanine  (cytosol)
   Genes: k141_119_1

45. Aromatic amino acid aminotransferase tyrosine
   Indolepyruvate + L-Tyrosine <=> 3-(4-Hydroxyphenyl)pyruvate + L-Tryptophan  (cytosol)
   Genes: k141_119_1

46. CTP synthase (NH3)
   ATP + Ammonia + UTP => ADP + CTP + H+ + Phosphate  (cytosol)
   Genes: k141_2199_12

47. DCTP deaminase
   CTP + H2O => Ammonia + UTP  (cytosol)